One subsystem of Path2Models BMID000000141325, a genome-scale metabolic model of Neosartorya fumigata (strain ATCC MYA-4609 / Af293 / CBS 101355 / FGSC A1100): 42 reactions and 37 genes.
The model assigns no subsystems; reactions are grouped by the KEGG pathway of their KEGG reaction, so a group may be only a fragment of its pathway. Arrows are two-way because the pipeline did not curate directions.

1. L-serine hydro-lyase (adding homocysteine; L-cystathionine-forming), EC 4.2.1.22
   H2O + L-cystathionine dizwitterion <-> homocysteine zwitterion + L-serine  (intracellular)
   Genes: AFUA_2G07620
   KEGG R01290

2. L-cystathionine L-homocysteine-lyase (deaminating; pyruvate-forming), EC 4.4.1.8
   H2O + L-cystathionine dizwitterion <-> homocysteine zwitterion + NH4(+) + pyruvate  (intracellular)
   Genes: AFUA_4G03950 or AFUA_7G01590
   KEGG R01286

3. 5-Methyltetrahydropteroyltri-L-glutamate:L-homocysteine S-methyltransferase, EC 2.1.1.14
   homocysteine zwitterion + 5-methyltetrahydropteroyltri-L-glutamate(4-) <-> tetrahydropteroyltri-L-glutamate(4-) + L-methionine zwitterion  (intracellular)
   Genes: metH or AFUA_5G01500
   KEGG R04405

4. R07396, EC 2.6.1.2, 2.6.1.42, 2.6.1.5, 2.6.1.57, 2.6.1.6, 2.6.1.73
   4-methylthio-2-oxobutanoate + L-glutamate <-> 2-oxoglutarate + L-methionine zwitterion  (intracellular)
   Genes: aro8
   KEGG R07396

5. L-cysteate:2-oxoglutarate aminotransferase, EC 2.6.1.1
   2-oxoglutarate + L-cysteate(1-) <-> 3-sulfonatopyruvate(2-) + L-glutamate  (intracellular)
   Genes: AFUA_1G04160 or AFUA_2G09650 or AFUA_4G10410 or AFUA_6G02490
   KEGG R02433

6. 3-sulfino-L-alanine:2-oxoglutarate aminotransferase, EC 2.6.1.-, 2.6.1.1
   2-oxoglutarate + 3-sulfino-L-alanine <-> 3-sulfinyl-pyruvate + L-glutamate  (intracellular)
   Genes: AFUA_1G04160 or AFUA_2G09650 or AFUA_4G10410 or AFUA_6G02490
   KEGG R02619

7. L-Cysteine:2-oxoglutarate aminotransferase, EC 2.6.1.1, 2.6.1.3
   2-oxoglutarate + L-cysteine zwitterion <-> 3-mercaptopyruvate + L-glutamate  (intracellular)
   Genes: AFUA_1G04160 or AFUA_2G09650 or AFUA_4G10410 or AFUA_6G02490
   KEGG R00895

8. 3-Mercaptopyruvate:cyanide sulfurtransferase, EC 2.8.1.2
   pyruvate + trioxidosulfanidosulfate(1-) <-> 3-mercaptopyruvate + HSO(3)(-)  (intracellular)
   Genes: AFUA_7G01370 or AFUA_8G01800
   KEGG R03105

9. L-cysteine:2-oxoglutarate aminotransferase, EC 2.6.1.1
   2-oxoglutarate + L-cysteine zwitterion <-> 3-mercaptopyruvate + glutamate(1-)  (intracellular)
   Genes: AFUA_1G04160 or AFUA_2G09650 or AFUA_4G10410 or AFUA_6G02490
   KEGG R00896

10. 3-Mercaptolactate:NAD+ oxidoreductase, EC 1.1.1.27
   H(+) + NADH(2-) + 3-mercaptopyruvate <-> NAD(+) + 3-Mercaptolactate  (intracellular)
   Genes: AFUA_5G14800
   KEGG R03104

11. L-Homoserine:NAD+ oxidoreductase, EC 1.1.1.3
   H(+) + NADH(2-) + L-aspartate 4-semialdehyde <-> L-homoserine zwitterion + NAD(+)  (intracellular)
   Genes: AFUA_3G11640
   KEGG R01773

12. L-homoserine:NADP+ oxidoreductase, EC 1.1.1.3
   H(+) + L-aspartate 4-semialdehyde + NADPH <-> L-homoserine zwitterion + NADP(+)  (intracellular)
   Genes: AFUA_3G11640
   KEGG R01775

13. Acetyl-CoA:L-homoserine O-acetyltransferase, EC 2.3.1.31
   CoA + O-acetyl-L-homoserine zwitterion <-> acetyl-CoA(4-) + L-homoserine zwitterion  (intracellular)
   Genes: AFUA_1G15350 or met2 or AFUA_5G08600
   KEGG R01776

14. L-Aspartate-4-semialdehyde:NADP+ oxidoreductase (phosphorylating), EC 1.2.1.11
   H(+) + 4-phosphonato-L-aspartic acid(2-) + NADPH <-> L-aspartate 4-semialdehyde + NADP(+) + phosphate  (intracellular)
   Genes: AFUA_3G06830
   KEGG R02291

15. O-acetyl-L-homoserine acetate-lyase (L-homocysteine forming), EC 2.5.1.49
   H(+) + thioredoxin + trioxidosulfanidosulfate(1-) + O-acetyl-L-homoserine zwitterion <-> homocysteine zwitterion + thioredoxin disulfide + acetate + HSO(3)(-)  (intracellular)
   Genes: AFUA_3G05480 or cysD
   KEGG R02026

16. O3-acetyl-L-serine:hydrogen-sulfide 2-amino-2-carboxyethyltransferase, EC 2.5.1.47, 2.5.1.49, 2.5.1.65, 4.2.99.8
   acetate + L-cysteine zwitterion <-> O-acetyl-L-serine zwitterion + hydrogen sulfide  (intracellular)
   Genes: AFUA_4G03930 or AFUA_5G02180 or AFUA_8G05200
   KEGG R00897

17. O4-succinyl-L-homoserine:hydrogen sulfide S-(3-amino-3-carboxypropyl)transferase, EC 2.5.1.-, 2.5.1.48, 4.2.99.9
   O-succinyl-L-homoserinate(1-) + hydrogen sulfide <-> homocysteine zwitterion + succinate(2-)  (intracellular)
   Genes: AFUA_3G05480
   KEGG R01288

18. S-Adenosyl-L-homocysteine hydrolase, EC 3.3.1.1
   S-adenosyl-L-homocysteine + H2O <-> homocysteine zwitterion + adenosine  (intracellular)
   Genes: AFUA_1G10130
   KEGG R00192

19. S-Adenosyl-L-methionine:L-homocysteine S-methyltransferase, EC 2.1.1.-, 2.1.1.10
   H(+) + S-adenosyl-L-homocysteine + L-methionine zwitterion <-> homocysteine zwitterion + S-adenosyl-L-methionine  (intracellular)
   Genes: AFUA_5G01500 or metH
   KEGG R00650

20. S-adenosyl-L-methionine carboxy-lyase [(5-deoxy-5-adenosyl)(3-aminopropyl)methylsulfonium-forming], EC 4.1.1.50
   H(+) + S-adenosyl-L-methionine <-> CO(2) + S-adenosylmethioninaminium  (intracellular)
   Genes: AFUA_5G03670
   KEGG R00178

21. S-adenosylmethioninamine:putrescine 3-aminopropyltransferase, EC 2.5.1.16
   H(+) + spermidine(3+) + 5'-S-methyl-5'-thioadenosine <-> putrescine + S-adenosylmethioninaminium  (intracellular)
   Genes: AFUA_1G13490
   KEGG R01920

22. S-adenosylmethioninamine:spermidine 3-aminopropyltransferase, EC 2.5.1.16, 2.5.1.22
   H(+) + 5'-S-methyl-5'-thioadenosine + spermine(4+) <-> spermidine(3+) + S-adenosylmethioninaminium  (intracellular)
   Genes: AFUA_1G13490
   KEGG R02869

23. ATP:L-methionine S-adenosyltransferase, EC 2.5.1.6
   H2O + ATP + L-methionine zwitterion <-> diphosphate(3-) + S-adenosyl-L-methionine + phosphate  (intracellular)
   Genes: AFUA_1G10630
   KEGG R00177

24. S-Adenosyl-L-methionine:DNA (cytosine-5-)-methyltransferase, EC 2.1.1.37
   H(+) + a DNA 5-methylcytosine + S-adenosyl-L-homocysteine <-> DNA-Cytosines + S-adenosyl-L-methionine  (intracellular)
   Genes: AFUA_6G03740
   KEGG R04858

25. O-acetyl-L-homoserine:hydrogen sulfide S-(3-amino-3-carboxypropyl)transferase, EC 2.5.1.49, 4.2.99.10, 4.2.99.8
   O-acetyl-L-homoserine zwitterion + hydrogen sulfide <-> homocysteine zwitterion + acetate  (intracellular)
   Genes: cysD or AFUA_3G05480
   KEGG R01287

26. O-Acetyl-L-homoserine succinate-lyase (adding cysteine), EC 2.5.1.48, 2.5.1.49, 4.2.99.9
   H(+) + acetate + L-cystathionine dizwitterion <-> L-cysteine zwitterion + O-acetyl-L-homoserine zwitterion  (intracellular)
   Genes: AFUA_3G05480
   KEGG R03217

27. L-cystathionine cysteine-lyase (deaminating; 2-oxobutanoate-forming), EC 4.4.1.1
   H2O + L-cystathionine dizwitterion <-> NH4(+) + 2-oxobutanoate + L-cysteine zwitterion  (intracellular)
   Genes: AFUA_8G04340
   KEGG R01001

28. O-Succinyl-L-homoserine succinate-lyase (deaminating; 2-oxobutanoate-forming), EC 2.5.1.48, 4.2.99.9
   H(+) + H2O + O-succinyl-L-homoserinate(1-) <-> 2 H(+) + NH4(+) + 2-oxobutanoate + succinate(2-)  (intracellular)
   Genes: AFUA_3G05480
   KEGG R00999

29. L-Cystine L-Cysteine-lyase (deaminating), EC 4.4.1.1, 4.4.1.8
   H2O + L-cystine zwitterion <-> NH4(+) + pyruvate + 3-disulfanyl-L-alanine zwitterion  (intracellular)
   Genes: AFUA_4G03950 or AFUA_7G01590 or AFUA_8G04340
   KEGG R02408

30. L-Cysteine hydrogen-sulfide-lyase (deaminating; pyruvate-forming), EC 4.1.99.1, 4.4.1.1, 4.4.1.8
   H2O + L-cysteine zwitterion <-> H(+) + NH4(+) + pyruvate + hydrogen sulfide  (intracellular)
   Genes: AFUA_4G03950 or AFUA_7G01590 or AFUA_8G04340
   KEGG R00782

31. L-Methionine:oxygen oxidoreductase (deaminating), EC 1.4.3.2
   H2O + dioxygen + L-methionine zwitterion <-> NH4(+) + hydrogen peroxide + 4-methylthio-2-oxobutanoate  (intracellular)
   Genes: aro8
   KEGG R00648

32. 1,2-dihydroxy-5-(methylthio)pent-1-en-3-one:oxygen oxidoreductase (formate-forming), EC 1.13.11.54
   H(+) + 4-methylthio-2-oxobutanoate + formate <-> dioxygen + 1,2-dihydroxy-3-keto-5-methylthiopentene  (intracellular)
   Genes: AFUA_6G04430
   KEGG R07364

33. 1,2-dihydroxy-5-(methylthio)pent-1-en-3-one:oxygen oxidoreductase (formate- and CO-forming), EC 1.13.11.53
   H(+) + dioxygen + 1,2-dihydroxy-3-keto-5-methylthiopentene <-> H(+) + 3-(methylthio)propionate + carbon monoxide(1+) + formate  (intracellular)
   Genes: AFUA_6G04430
   KEGG R07363

34. L-Cysteine:oxygen oxidoreductase, EC 1.13.11.20
   H(+) + 3-sulfino-L-alanine <-> dioxygen + L-cysteine zwitterion  (intracellular)
   Genes: AFUA_1G05570 or AFUA_5G14410
   KEGG R00893

35. O-Succinyl-L-homoserine succinate-lyase (adding cysteine), EC 2.5.1.48, 4.2.99.9
   H(+) + succinate(2-) + L-cystathionine dizwitterion <-> L-cysteine zwitterion + O-succinyl-L-homoserinate(1-)  (intracellular)
   Genes: AFUA_3G05480
   KEGG R03260

36. 5-Methyltetrahydrofolate:L-homocysteine S-methyltransferase, EC 2.1.1.13, 2.1.1.14
   L-methionine zwitterion + (6S)-5,6,7,8-tetrahydrofolate <-> homocysteine zwitterion + 5-methyltetrahydrofolate(2-)  (intracellular)
   Genes: metH or AFUA_5G01500
   KEGG R00946

37. Trimethylaminoacetate:L-homosysteine S-methyltransferase, EC 2.1.1.5
   homocysteine zwitterion + betaine <-> N,N-dimethylglycine zwitterion + L-methionine zwitterion  (intracellular)
   Genes: metH or AFUA_5G01500
   KEGG R02821

38. L-methionine:oxidized-thioredoxin S-oxidoreductase, EC 1.8.4.13, 1.8.4.14, 1.8.4.5
   thioredoxin + L-methionine S-oxide <-> thioredoxin disulfide + H2O + L-methionine zwitterion  (intracellular)
   Genes: AFUA_2G01360
   KEGG R02025

39. ATP:L-aspartate 4-phosphotransferase, EC 2.7.2.4
   ATP + L-aspartate(1-) <-> 4-phosphonato-L-aspartic acid(2-) + ADP  (intracellular)
   Genes: AFUA_5G05590
   KEGG R00480

40. S-methyl-5-thio-D-ribulose-1-phosphate hydro-lyase, EC 4.2.1.109
   H2O + 5-(methylsulfanyl)-2,3-dioxopentyl phosphate(2-) <-> S-methyl-5-thio-D-ribulose 1-phosphate(2-)  (intracellular)
   Genes: mde1
   KEGG R07392

41. 5-Methylthio-5-deoxy-D-ribose-1-phosphate ketol-isomerase, EC 5.3.1.23
   S-methyl-5-thio-alpha-D-ribose 1-phosphate(2-) <-> S-methyl-5-thio-D-ribulose 1-phosphate(2-)  (intracellular)
   Genes: idi2
   KEGG R04420

42. S-methyl-5'-thioadenosine:phosphate S-methyl-5-thio-alpha-D-ribosyl-transferase, EC 2.4.2.28
   adenine + S-methyl-5-thio-alpha-D-ribose 1-phosphate(2-) <-> 5'-S-methyl-5'-thioadenosine + phosphate  (intracellular)
   Genes: AFUA_6G08720
   KEGG R01402

Genes: AFUA_2G07620, AFUA_8G04340, AFUA_5G05590, AFUA_3G06830, AFUA_3G11640, aro8, AFUA_6G04430, mde1, idi2, AFUA_6G08720, AFUA_1G13490, AFUA_5G03670, AFUA_2G01360, AFUA_4G03950, AFUA_7G01590, metH, AFUA_5G01500, AFUA_1G10630, AFUA_1G10130, AFUA_6G03740, AFUA_3G05480, AFUA_4G03930, AFUA_5G02180, AFUA_8G05200, AFUA_1G04160, AFUA_2G09650, AFUA_4G10410, AFUA_6G02490, AFUA_1G05570, AFUA_5G14410, AFUA_7G01370, AFUA_8G01800, AFUA_5G14800, AFUA_1G15350, met2, AFUA_5G08600, cysD

Subsystem: Cysteine and methionine metabolism